A KEGG organism pathway
Organism: Shewanella sp. MTB7 (Prokaryotes > Bacteria > other Gammaproteobacteria > Shewanella)
Derived from the reference map by orthology, which does not show that the pathway is active here.
Only part of this genome's gene assignments is listed here.

## Reaction sequence 1 (genes listed for only part of it)
Step 1: Phosphoenolpyruvate + D-Erythrose 4-phosphate => 2-Dehydro-3-deoxy-D-arabino-heptonate 7-phosphate. Reaction R01826.
Step 2: 2-Dehydro-3-deoxy-D-arabino-heptonate 7-phosphate => 3-Dehydroquinate. 2-Dehydro-3-deoxy-D-arabino-heptonate 7-phosphate <=> 3-Dehydroquinate + Orthophosphate (R03083, EC 4.2.3.4). Catalysed by 3-dehydroquinate synthase: aroB (HWQ47_25655).
Step 3: 3-Dehydroquinate <=> 3-Dehydroshikimate. 3-Dehydroquinate <=> 3-Dehydroshikimate + H2O (R03084, EC 4.2.1.10). Catalysed by 3-dehydroquinate dehydratase II: aroQ (HWQ47_03200).
Step 4: 3-Dehydroshikimate <=> Shikimate. Shikimate + NADP+ <=> 3-Dehydroshikimate + NADPH + H+ (R02413, EC 1.1.1.25). Catalysed by shikimate dehydrogenase: aroE (HWQ47_00260).
Step 5: Shikimate => Shikimate 3-phosphate. ATP + Shikimate <=> ADP + Shikimate 3-phosphate (R02412, EC 2.7.1.71). Catalysed by shikimate kinase: aroK (HWQ47_25660).
Step 6: Shikimate 3-phosphate <=> 5-O-(1-Carboxyvinyl)-3-phosphoshikimate. Phosphoenolpyruvate + Shikimate 3-phosphate <=> Orthophosphate + 5-O-(1-Carboxyvinyl)-3-phosphoshikimate (R03460, EC 2.5.1.19). Catalysed by 3-phosphoshikimate 1-carboxyvinyltransferase: aroA (HWQ47_12990).
Step 7: 5-O-(1-Carboxyvinyl)-3-phosphoshikimate => Chorismate. 5-O-(1-Carboxyvinyl)-3-phosphoshikimate <=> Chorismate + Orthophosphate (R01714, EC 4.2.3.5). Catalysed by chorismate synthase: aroC (HWQ47_10110).

## Reaction sequence 2 (genes listed for only part of it)
Step 1: Chorismate => Anthranilate. Chorismate + Ammonia <=> Anthranilate + Pyruvate + H2O (R00985, EC 4.1.3.27). Catalysed by anthranilate synthase component II: HWQ47_10470. Alternatively: Chorismate + L-Glutamine <=> Anthranilate + Pyruvate + L-Glutamate (R00986, EC 4.1.3.27). Catalysed by anthranilate synthase component II: HWQ47_10470.
Step 2: Anthranilate <=> N-(5-Phospho-D-ribosyl)anthranilate. Reaction R01073.
Step 3: N-(5-Phospho-D-ribosyl)anthranilate <=> 1-(2-Carboxyphenylamino)-1-deoxy-D-ribulose 5-phosphate. Reaction R03509.
Step 4: 1-(2-Carboxyphenylamino)-1-deoxy-D-ribulose 5-phosphate <=> Indoleglycerol phosphate. Reaction R03508.
Step 5: Indoleglycerol phosphate <=> L-Tryptophan. L-Serine + Indoleglycerol phosphate <=> L-Tryptophan + D-Glyceraldehyde 3-phosphate + H2O (R02722, EC 4.2.1.20). Catalysed by tryptophan synthase alpha chain: trpA (HWQ47_10450).

## Reaction sequence 3
Step 1: Chorismate <=> Prephenate (R01715, EC 5.4.99.5). Catalysed by chorismate mutase / prephenate dehydratase: pheA (HWQ47_07615); chorismate mutase / prephenate dehydrogenase: tyrA (HWQ47_07595).
Step 2: Prephenate => Phenylpyruvate. Prephenate <=> Phenylpyruvate + H2O + CO2 (R01373, EC 4.2.1.51). Catalysed by chorismate mutase / prephenate dehydratase: pheA.
Step 3: Phenylpyruvate <=> L-Phenylalanine. L-Phenylalanine + 2-Oxoglutarate <=> Phenylpyruvate + L-Glutamate (R00694, EC 2.6.1.57). Catalysed by aromatic-amino-acid transaminase: HWQ47_13375.

## Reaction sequence 4
Step 1: Chorismate <=> Prephenate. Reaction R01715 (pheA, tyrA), as in step 1 of reaction sequence 3.
Step 2: Prephenate <=> 3-(4-Hydroxyphenyl)pyruvate. Prephenate + NAD+ <=> 3-(4-Hydroxyphenyl)pyruvate + CO2 + NADH + H+ (R01728, EC 1.3.1.12). Catalysed by chorismate mutase / prephenate dehydrogenase: tyrA.
Step 3: 3-(4-Hydroxyphenyl)pyruvate <=> L-Tyrosine. L-Tyrosine + 2-Oxoglutarate <=> 3-(4-Hydroxyphenyl)pyruvate + L-Glutamate (R00734, EC 2.6.1.57). Catalysed by aromatic-amino-acid transaminase: HWQ47_13375.

## Further reactions
- Prephenate => L-Arogenate. Oxaloacetate + L-Arogenate <=> L-Aspartate + Prephenate (R01731, EC 2.6.1.57). Catalysed by aromatic-amino-acid transaminase: HWQ47_13375.
- L-Arogenate => L-Phenylalanine. L-Arogenate <=> L-Phenylalanine + H2O + CO2 (R00691, EC 4.2.1.51). Catalysed by chorismate mutase / prephenate dehydratase: pheA.
- Indoleglycerol phosphate <=> Indole. Indoleglycerol phosphate <=> Indole + D-Glyceraldehyde 3-phosphate (R02340, EC 4.2.1.20). Catalysed by tryptophan synthase alpha chain: trpA.
- Indole => L-Tryptophan. L-Serine + Indole <=> L-Tryptophan + H2O (R00674, EC 4.2.1.20). Catalysed by tryptophan synthase alpha chain: trpA.
- L-Phenylalanine => L-Tyrosine. Tetrahydrobiopterin + L-Phenylalanine + Oxygen <=> Dihydrobiopterin + L-Tyrosine + H2O (R01795, EC 1.14.16.1). Catalysed by phenylalanine-4-hydroxylase: phhA (HWQ47_09760).

The pathway described above: Phenylalanine, tyrosine and tryptophan biosynthesis - Shewanella sp. MTB7
KEGG pathway shem00400
Class: Metabolism > Amino acid metabolism

## Modules complete in this genome
- Shikimate pathway, phosphoenolpyruvate + erythrose-4P => chorismate (M00022)
- Tryptophan biosynthesis, chorismate => tryptophan (M00023)
- Phenylalanine biosynthesis, chorismate => phenylpyruvate => phenylalanine (M00024)
- Tyrosine biosynthesis, chorismate => HPP => tyrosine (M00025)
